AGORA2 Lachnospiraceae bacterium 3 1 57FAA CT1: Glycolysis/gluconeogenesis
Organism: Lachnospiraceae bacterium 3 1 57FAA CT1
31 reactions and 43 genes.
Reactions are grouped by the subsystem they have in other AGORA2 strains.

reaction | equation | compartment | EC | gene rule | PMID
6PHBG: 6-phospho-beta-glucosidase | Water + Salicin 6-phosphate => 2-(Hydroxymethyl)phenol + D-Glucose 6-phosphate | cytoplasm | 3.2.1.86 | HMPREF0994_RS07920 | -
G6PI: alpha-D-Glucose 6-phosphate ketol-isomerase | D-Glucose 6-phosphate <=> beta-D-glucose 6-phosphate | cytoplasm | 5.3.1.9 | HMPREF0994_RS16960 | -
G6PI3: beta-D-Glucose 6-phosphate ketol-isomerase | beta-D-glucose 6-phosphate <=> D-Fructose 6-phosphate | cytoplasm | 5.3.1.9 | HMPREF0994_RS16960 | -
PFK: Phosphofructokinase | ATP + D-Fructose 6-phosphate => ADP + D-Fructose 1,6-bisphosphate + proton | cytoplasm | 2.7.1.11 | HMPREF0994_RS20590 or HMPREF0994_RS22725 or HMPREF0994_RS10555 | -
FBA: Fructose-Bisphosphate Aldolase | D-Fructose 1,6-bisphosphate <=> Dihydroxyacetone phosphate + Glyceraldehyde 3-phosphate | cytoplasm | 4.1.2.13 | HMPREF0994_RS25715 or HMPREF0994_RS13730 or HMPREF0994_RS12335 or HMPREF0994_RS15650 or HMPREF0994_RS02390 or HMPREF0994_RS03685 | -
TPI: Triose-Phosphate Isomerase | Dihydroxyacetone phosphate <=> Glyceraldehyde 3-phosphate | cytoplasm | 5.3.1.1 | HMPREF0994_RS28420 | -
GAPD: Glyceraldehyde-3-Phosphate Dehydrogenase | Glyceraldehyde 3-phosphate + Nicotinamide adenine dinucleotide + hydrogenphosphate <=> 3-Phospho-D-glyceroyl phosphate + proton + Nicotinamide adenine dinucleotide - reduced | cytoplasm | 1.2.1.12, 1.2.1.59 | HMPREF0994_RS28410 | -
ACYP: Acylphosphatase | 3-Phospho-D-glyceroyl phosphate + Water => 3-Phospho-D-glycerate + proton + hydrogenphosphate | cytoplasm | 3.6.1.7 | HMPREF0994_RS27490 | -
PGK: Phosphoglycerate Kinase | 3-Phospho-D-glycerate + ATP <=> 3-Phospho-D-glyceroyl phosphate + ADP | cytoplasm | 2.7.2.3 | HMPREF0994_RS28415 | -
PGM: Phosphoglycerate Mutase | D-Glycerate 2-phosphate <=> 3-Phospho-D-glycerate | cytoplasm | 5.4.2.1, 5.4.2.11, 5.4.2.12 | HMPREF0994_RS09940 or HMPREF0994_RS28745 | -
FBP: Fructose-Bisphosphatase | D-Fructose 1,6-bisphosphate + Water => D-Fructose 6-phosphate + hydrogenphosphate | cytoplasm | 3.1.3.11 | HMPREF0994_RS29100 | -
PGI: Glucose-6-Phosphate Isomerase | D-Glucose 6-phosphate <=> D-Fructose 6-phosphate | cytoplasm | 5.3.1.9 | HMPREF0994_RS16960 | -
6PHBG2: Salicin 6 phosphate glucohydrolase | Water + Salicin 6-phosphate => 2-(Hydroxymethyl)phenol + beta-D-glucose 6-phosphate | cytoplasm | 3.2.1.86 | HMPREF0994_RS07920 | -
AB6PGH: Arbutin 6-phosphate glucohydrolase | Arbutin 6-phosphate + Water => D-Glucose 6-phosphate + Hydroquinone | cytoplasm | 3.2.1.86 | HMPREF0994_RS07920 | -
AB6PGH2: Arbutin 6-phosphate glucohydrolase | Arbutin 6-phosphate + Water => beta-D-glucose 6-phosphate + Hydroquinone | cytoplasm | 3.2.1.86 | HMPREF0994_RS07920 | -
ALCD2x: alcohol dehydrogenase (ethanol) | Ethanol + Nicotinamide adenine dinucleotide <=> Acetaldehyde + proton + Nicotinamide adenine dinucleotide - reduced | cytoplasm | 1.1.1.1, 1.1.1.71 | HMPREF0994_RS31190 or HMPREF0994_RS29410 or HMPREF0994_RS23825 or HMPREF0994_RS12050 | -
ALDD2x: Aldehyde Dehydrogenase (Acetaldehyde, NAD) | Acetaldehyde + Water + Nicotinamide adenine dinucleotide => Acetate + 2 proton + Nicotinamide adenine dinucleotide - reduced | cytoplasm | 1.2.1.3, 1.2.1.5 | HMPREF0994_RS17700 or HMPREF0994_RS12135 | -
ALDD8x: aldehyde dehydrogenase D glyceraldehyde NAD | D-Glyceraldehyde + Water + Nicotinamide adenine dinucleotide => D-glycerate + 2 proton + Nicotinamide adenine dinucleotide - reduced | cytoplasm | - | HMPREF0994_RS17700 or HMPREF0994_RS12135 | -
BGLA1: 6-phospho-beta-glucosidase | 6-Phospho-beta-D-glucosyl-(1,4)-D-glucose + Water => D-Glucose 6-phosphate + D-glucose | cytoplasm | 3.2.1.86 | HMPREF0994_RS07920 | -
GALM1r: aldose 1-epimerase (glucose), reversible | beta D-glucose <=> D-glucose | cytoplasm | 5.1.3.3 | HMPREF0994_RS12325 or HMPREF0994_RS22705 | -
HEX1: Hexokinase (D-Glucose:ATP) | ATP + D-glucose => ADP + D-Glucose 6-phosphate + proton | cytoplasm | 2.7.1.1, 2.7.1.2 | HMPREF0994_RS13790 or HMPREF0994_RS34230 or HMPREF0994_RS15680 | -
ENO: Enolase | D-Glycerate 2-phosphate <=> Water + Phosphoenolpyruvate | cytoplasm | 4.2.1.11 | HMPREF0994_RS13225 or HMPREF0994_RS28765 | -
PYK: Pyruvate Kinase | ADP + proton + Phosphoenolpyruvate => ATP + Pyruvate | cytoplasm | 2.7.1.40 | HMPREF0994_RS23965 | -
LDH_L: L-Lactate Dehydrogenase | L-lactate + Nicotinamide adenine dinucleotide <=> proton + Nicotinamide adenine dinucleotide - reduced + Pyruvate | cytoplasm | 1.1.1.27 | HMPREF0994_RS19545 or HMPREF0994_RS13230 | -
PPDK: Pyruvate,phosphate dikinase. | ATP + hydrogenphosphate + Pyruvate => AMP + proton + Phosphoenolpyruvate + Diphosphate | cytoplasm | 2.7.9.1 | HMPREF0994_RS01845 | -
PPS: phosphoenolpyruvate synthase | ATP + Water + Pyruvate => AMP + 2 proton + Phosphoenolpyruvate + hydrogenphosphate | cytoplasm | 2.7.9.2 | HMPREF0994_RS24225 | -
FRUK: fructose-1-phosphate kinase | ATP + D-Fructose 1-phosphate => ADP + D-Fructose 1,6-bisphosphate + proton | cytoplasm | 2.7.1.56 | unknown gene and HMPREF0994_RS05245 | -
GLGC: glucose-1-phosphate adenylyltransferase | ATP + D-Glucose 1-phosphate + proton => ADP alpha-D-glucoside(2-) + Diphosphate | cytoplasm | 2.7.7.27 | (HMPREF0994_RS06480 or HMPREF0994_RS22005 or HMPREF0994_RS22000) and HMPREF0994_RS06485 | -
HEXb: ATPD-glucose 6-phosphotransferase | ATP + beta D-glucose => ADP + beta-D-glucose 6-phosphate + proton | cytoplasm | 2.7.1.1 | HMPREF0994_RS15680 or HMPREF0994_RS34230 or HMPREF0994_RS13790 | -
PDHc: pyruvate dehydrogenase (dihydrolipoamide dehydrogenase) | dihydrolipoamide + Nicotinamide adenine dinucleotide => proton + lipoamide + Nicotinamide adenine dinucleotide - reduced | cytoplasm | 1.8.1.4 | HMPREF0994_RS15840 or HMPREF0994_RS10925 | -
PFK_2: Phosphofructokinase | ATP + D-Tagatose 6-phosphate => ADP + proton + D-Tagatose 1,6-biphosphate | cytoplasm | 2.7.1.11 | (unknown gene and HMPREF0994_RS05245) or HMPREF0994_RS20590 or HMPREF0994_RS22725 or HMPREF0994_RS10555 | -

Genes: HMPREF0994_RS07920, HMPREF0994_RS27490, HMPREF0994_RS31190, HMPREF0994_RS29410, HMPREF0994_RS23825, HMPREF0994_RS12050, HMPREF0994_RS17700, HMPREF0994_RS12135, HMPREF0994_RS13225, HMPREF0994_RS28765, HMPREF0994_RS25715, HMPREF0994_RS13730, HMPREF0994_RS12335, HMPREF0994_RS15650, HMPREF0994_RS02390, HMPREF0994_RS03685, HMPREF0994_RS29100, HMPREF0994_RS05245, HMPREF0994_RS16960, HMPREF0994_RS12325, HMPREF0994_RS22705, HMPREF0994_RS28410, HMPREF0994_RS06480, HMPREF0994_RS22005, HMPREF0994_RS22000, HMPREF0994_RS06485, HMPREF0994_RS13790, HMPREF0994_RS34230, HMPREF0994_RS15680, HMPREF0994_RS19545, HMPREF0994_RS13230, HMPREF0994_RS15840, HMPREF0994_RS10925, HMPREF0994_RS20590, HMPREF0994_RS22725, HMPREF0994_RS10555, HMPREF0994_RS28415, HMPREF0994_RS09940, HMPREF0994_RS28745, HMPREF0994_RS01845, HMPREF0994_RS24225, HMPREF0994_RS23965, HMPREF0994_RS28420